Cardiolipin Biosynthesis CL(22:5(4Z,7Z,10Z,13Z,16Z)/20:4(5Z,8Z,11Z,14Z)/22:5(7Z,10Z,13Z,16Z,19Z)/16:1(9Z)) (SMP0095430, PW096451)

Organism: Rattus norvegicus
Category: Metabolic

Steps
1. NADH + Dihydroxyacetone phosphate + Hydrogen Ion => NAD + Glycerol 3-phosphate; catalyst: Glycerol-3-phosphate dehydrogenase [NAD(+)], cytoplasmic (Gpd1l)
2. Osbondoyl-CoA + Glycerol 3-phosphate => Coenzyme A + LPA(22:5(4Z,7Z,10Z,13Z,16Z)/0:0); catalyst: Glycerol-3-phosphate acyltransferase 2, mitochondrial (Gpat2)
3. Arachidonyl-CoA + LPA(22:5(4Z,7Z,10Z,13Z,16Z)/0:0) => Coenzyme A + PA(22:5(4Z,7Z,10Z,13Z,16Z)/20:4(5Z,8Z,11Z,14Z)); catalyst: 1-acylglycerol-3-phosphate O-acyltransferase 1
4. Transport: PA(22:5(4Z,7Z,10Z,13Z,16Z)/20:4(5Z,8Z,11Z,14Z)) [Mitochondrial Outer Membrane] => PA(22:5(4Z,7Z,10Z,13Z,16Z)/20:4(5Z,8Z,11Z,14Z)) [Mitochondrial Inner Membrane]
5. Cytidine triphosphate + PA(22:5(4Z,7Z,10Z,13Z,16Z)/20:4(5Z,8Z,11Z,14Z)) => CDP-DG(22:5(4Z,7Z,10Z,13Z,16Z)/20:4(5Z,8Z,11Z,14Z)) + Pyrophosphate; catalyst: Phosphatidate cytidylyltransferase (Cds2); EC 2.7.7.41
6. CDP-DG(22:5(4Z,7Z,10Z,13Z,16Z)/20:4(5Z,8Z,11Z,14Z)) + Glycerol 3-phosphate => Cytidine monophosphate + PGP(22:5(4Z,7Z,10Z,13Z,16Z)/20:4(5Z,8Z,11Z,14Z)); catalyst: CDP-diacylglycerol--glycerol-3-phosphate 3-phosphatidyltransferase (Pgs1); EC 2.7.8.5
7. Water + PGP(22:5(4Z,7Z,10Z,13Z,16Z)/20:4(5Z,8Z,11Z,14Z)) => PG(22:5(4Z,7Z,10Z,13Z,16Z)/20:4(5Z,8Z,11Z,14Z)) + Phosphate; catalyst: Phosphatidylglycerophosphatase and protein-tyrosine phosphatase 1 (Ptpmt1)
8. PG(22:5(4Z,7Z,10Z,13Z,16Z)/20:4(5Z,8Z,11Z,14Z)) + CDP-DG(22:5(7Z,10Z,13Z,16Z,19Z)/16:1(9Z)) => Cytidine monophosphate + CL(22:5(4Z,7Z,10Z,13Z,16Z)/20:4(5Z,8Z,11Z,14Z)/22:5(7Z,10Z,13Z,16Z,19Z)/16:1(9Z)); catalyst: Cardiolipin synthase (CMP-forming) (Crls1)

Linked pathways
Glycolysis via Dihydroxyacetone phosphate

Proteins
Phosphatidate cytidylyltransferase (Cds2, G3V8W2); Phosphatidylglycerophosphatase and protein-tyrosine phosphatase 1 (Ptpmt1, G3V7B6); CDP-diacylglycerol--glycerol-3-phosphate 3-phosphatidyltransferase (Pgs1, D4A5W8); Cardiolipin synthase (CMP-forming) (Crls1, Q5U2V5); Glycerol-3-phosphate dehydrogenase [NAD(+)] (Gpd1l, D3ZAP9); Glycerol-3-phosphate acyltransferase 2, mitochondrial (Gpat2, D3ZI76); 1-acylglycerol-3-phosphate O-acyltransferase 1

Metabolites
Arachidonyl-CoA; CDP-DG(22:5(4Z,7Z,10Z,13Z,16Z)/20:4(5Z,8Z,11Z,14Z)); CDP-DG(22:5(7Z,10Z,13Z,16Z,19Z)/16:1(9Z)); CL(22:5(4Z,7Z,10Z,13Z,16Z)/20:4(5Z,8Z,11Z,14Z)/22:5(7Z,10Z,13Z,16Z,19Z)/16:1(9Z)); Coenzyme A; Cytidine monophosphate; Cytidine triphosphate; Dihydroxyacetone phosphate; Glycerol 3-phosphate; Hydrogen Ion; LPA(22:5(4Z,7Z,10Z,13Z,16Z)/0:0); NAD; NADH; Osbondoyl-CoA; PA(22:5(4Z,7Z,10Z,13Z,16Z)/20:4(5Z,8Z,11Z,14Z)); PG(22:5(4Z,7Z,10Z,13Z,16Z)/20:4(5Z,8Z,11Z,14Z)); PGP(22:5(4Z,7Z,10Z,13Z,16Z)/20:4(5Z,8Z,11Z,14Z)); Phosphate; Pyrophosphate; Water

Summary
Cardiolipin (CL) is an important component of the inner mitochondrial membrane where it constitutes about 20% of the total lipid composition. It is essential for the optimal function of numerous enzymes that are involved in mitochondrial energy metabolism (Wikipedia). Cardiolipin biosynthesis occurs mainly in the mitochondria, but there also exists an alternative synthesis route for CDP-diacylglycerol that takes place in the endoplasmic reticulum. This second route may supplement this pathway. All membrane-localized enzymes are coloured dark green in the image. First, dihydroxyacetone phosphate (or glycerone phosphate) from glycolysis is used by the cytosolic enzyme glycerol-3-phosphate dehydrogenase [NAD(+)] to synthesize sn-glycerol 3-phosphate. Second, the mitochondrial outer membrane enzyme glycerol-3-phosphate acyltransferase esterifies an acyl-group to the sn-1 position of sn-glycerol 3-phosphate to form 1-acyl-sn-glycerol 3-phosphate (lysophosphatidic acid or LPA). Third, the enzyme 1-acyl-sn-glycerol-3-phosphate acyltransferase converts LPA into phosphatidic acid (PA or 1,2-diacyl-sn-glycerol 3-phosphate) by esterifying an acyl-group to the sn-2 position of the glycerol backbone. PA is then transferred to the inner mitochondrial membrane to continue cardiolipin synthesis. Fourth, magnesium-dependent phosphatidate cytidylyltransferase catalyzes the conversion of PA into CDP-diacylglycerol. Fifth, CDP-diacylglycerol--glycerol-3-phosphate 3-phosphatidyltransferase synthesizes phosphatidylglycerophosphate (PGP). Sixth, phosphatidylglycerophosphatase and protein-tyrosine phosphatase dephosphorylates PGP to form phosphatidylglycerol (PG). Last, cardiolipin synthase catalyzes the synthesis of cardiolipin by transferring a phosphatidyl group from a second CDP-diacylglycerol to PG. It requires a divalent metal cation cofactor.